One subsystem of AGORA 1.03 Cryptobacterium curtum DSM 15641, a genome-scale metabolic model of Cryptobacterium curtum DSM 15641: 9 reactions and 8 genes.

1. Deoxyribokinase, EC 2.7.1.15
   ATP + 2-deoxy-D-ribose -> 2-deoxy-D-ribose 5-phosphate(2-) + ADP + H+  (cytosol)
   Genes: g.1643.peg.423

2. Ribokinase, EC 2.7.1.15
   ATP + D-ribose -> ADP + H+ + alpha-D-Ribose 5-phosphate  (cytosol)
   Genes: g.1643.peg.423

3. Phosphoribosylpyrophosphate Synthetase, EC 2.7.6.1
   ATP + alpha-D-Ribose 5-phosphate <-> AMP + H+ + 5-Phospho-alpha-D-ribose 1-diphosphate  (cytosol)
   Genes: g.1643.peg.764

4. Ribose-5-Phosphate Isomerase, EC 5.3.1.6
   alpha-D-Ribose 5-phosphate <-> D-ribulose 5-phosphate(2-)  (cytosol)
   Genes: 469378.4.peg.891

5. Ribulose 5-Phosphate 3-Epimerase, EC 5.1.3.1
   D-ribulose 5-phosphate(2-) <-> D-xylulose 5-phosphate(2-)  (cytosol)
   Genes: g.1643.peg.823

6. Transketolase, EC 2.2.1.1
   alpha-D-Ribose 5-phosphate + D-xylulose 5-phosphate(2-) <-> Glyceraldehyde 3-phosphate + Sedoheptulose 7-phosphate  (cytosol)
   Genes: 469378.4.peg.241 or 469378.4.peg.242

7. Transaldolase, EC 2.2.1.2
   Glyceraldehyde 3-phosphate + Sedoheptulose 7-phosphate <-> D-Erythrose 4-phosphate + D-Fructose 6-phosphate  (cytosol)
   Genes: 469378.4.peg.607

8. Transketolase, EC 2.2.1.1
   D-Erythrose 4-phosphate + D-xylulose 5-phosphate(2-) <-> D-Fructose 6-phosphate + Glyceraldehyde 3-phosphate  (cytosol)
   Genes: 469378.4.peg.241 or 469378.4.peg.242

9. D-Ribulokinase
   ATP + D-ribulose -> ADP + H+ + D-ribulose 5-phosphate(2-)  (cytosol)
   Genes: g.1643.peg.1121

Subsystem: Pentose phosphate pathway